One subsystem of Path2Models BMID000000140900, a genome-scale metabolic model of Hyphomicrobium denitrificans (strain ATCC 51888 / DSM 1869 / NCIB 11706 / TK 0415): 80 reactions and 98 genes.
The model assigns no subsystems; reactions are grouped by the KEGG pathway of their KEGG reaction, so a group may be only a fragment of its pathway. Arrows are two-way because the pipeline did not curate directions.

- pyruvate + ATP <=> H(+) + ADP + phosphoenolpyruvate in the intracellular. ATP:pyruvate 2-O-phosphotransferase (EC 2.7.1.40), encoded by Hden_2644 or Hden_2855 or MetaCyc_GIWL_2679_MONOMER.
- H(+) + pyruvate + GTP <=> H(+) + GDP(2-) + phosphoenolpyruvate in the intracellular. GTP:pyruvate 2-O-phosphotransferase (EC 2.7.1.40), encoded by Hden_2644 or Hden_2855.
- thioredoxin + GDP(2-) <=> thioredoxin disulfide + H2O + dGDP in the intracellular. 2'-Deoxyguanosine 5'-diphosphate:oxidized-thioredoxin 2'-oxidoreductase (EC 1.17.4.1), encoded by Hden_0808 or Hden_0809 or Hden_0950 or Hden_2760 or MetaCyc_GIWL_816_MONOMER.
- dGDP + ADP <=> ATP + dGMP(2-) in the intracellular. ATP:dGMP phosphotransferase (EC 2.7.4.12, 2.7.4.8), encoded by Hden_1706.
- H2O + dGMP(2-) <=> 2'-deoxyguanosine + phosphate in the intracellular. 2'-Deoxyguanosine 5'-monophosphate phosphohydrolase (EC 3.1.3.2, 3.1.3.31, 3.1.3.5, 3.1.3.6, 3.6.1.11), encoded by Hden_1267.
- H2O + dGTP(3-) <=> H(+) + triphosphate(4-) + 2'-deoxyguanosine in the intracellular. dGTP triphosphohydrolase (EC 3.1.5.1), encoded by Hden_1257 or MetaCyc_GIWL_1275_MONOMER.
- H(+) + dGMP(2-) + ADP <=> ATP + 2'-deoxyguanosine in the intracellular. ATP:deoxyguanosine 5'-phosphotransferase (EC 2.7.1.113, 2.7.1.74), encoded by Hden_1267.
- H2O + dGTP(3-) <=> H(+) + diphosphate(3-) + dGMP(2-) in the intracellular. 2'-Deoxyguanosine 5'-triphosphate diphosphohydrolase (EC 3.5.4.25, 3.6.1.-, 3.6.1.19, 3.6.1.23, 3.6.1.55, 3.6.1.56), encoded by Hden_3390.
- H2O + L-glutamine zwitterion + 5-phosphoribosyl diphosphate <=> diphosphate(3-) + 5-phosphonato-D-ribosylaminium(1-) + L-glutamate in the intracellular. 5-phosphoribosylamine:diphosphate phospho-alpha-D-ribosyltransferase (glutamate-amidating) (EC 2.4.2.14), encoded by Hden_1724 or MetaCyc_GIWL_1743_MONOMER.
- H2O + 5'-xanthylate(2-) + ATP + L-glutamine zwitterion <=> 2 H(+) + diphosphate(3-) + GMP(3-) + AMP + L-glutamate in the intracellular. Xanthosine-5'-phosphate:L-glutamine amido-ligase (AMP-forming) (EC 6.3.4.1, 6.3.5.2), encoded by Hden_0831 or MetaCyc_GIWL_694_MONOMER or MetaCyc_GIWL_839_MONOMER or MetaCyc_GIWL_1462_MONOMER.
- H2O + ATP + L-glutamine zwitterion + N(2)-formyl-N(1)-(5-phospho-D-ribosyl)glycinamide(2-) <=> H(+) + 2-(Formamido)-N1-(5-prime-phosphoribosyl)acetamidine + ADP + L-glutamate + phosphate in the intracellular. 5'-Phosphoribosylformylglycinamide:L-glutamine amido-ligase (ADP-forming) (EC 6.3.5.3), encoded by Hden_2100 or Hden_2102 or Hden_2106 or MetaCyc_GIWL_2129_MONOMER or MetaCyc_GIWL_2131_MONOMER or MetaCyc_GIWL_2135_MONOMER.
- H(+) + ATP + 2-(Formamido)-N1-(5-prime-phosphoribosyl)acetamidine <=> H(+) + 5-amino-1-(5-phosphonato-D-ribosyl)imidazol-3-ium + ADP + phosphate in the intracellular. 2-(Formamido)-N1-(5-phosphoribosyl)acetamidine cyclo-ligase (ADP-forming) (EC 6.3.3.1), encoded by Hden_2847 or MetaCyc_GIWL_2887_MONOMER.
- 2 H(+) + 5-carboxylatoamino-1-(5-O-phosphonato-D-ribosyl)imidazole(3-) + ADP + phosphate <=> ATP + 5-amino-1-(5-phosphonato-D-ribosyl)imidazol-3-ium + bicarbonate in the intracellular. 5-amino-1-(5-phospho-D-ribosyl)imidazole:carbon-dioxide ligase (ADP-forming) (EC 6.3.4.18), encoded by Hden_2625 or MetaCyc_GIWL_2660_MONOMER.
- 2 H(+) + 5-amino-1-(5-phosphonato-D-ribosyl)imidazole-4-carboxylate <=> CO(2) + 5-amino-1-(5-phosphonato-D-ribosyl)imidazol-3-ium in the intracellular. 1-(5-phospho-D-ribosyl)-5-amino-4-imidazolecarboxylate carboxy-lyase (EC 4.1.1.21), encoded by MetaCyc_GIWL_2659_MONOMER or MetaCyc_GIWL_2660_MONOMER.
- 2 H(+) + urea + H2O <=> CO(2) + 2 NH4(+) in the intracellular. Urea amidohydrolase (EC 3.5.1.5), encoded by Hden_2809 or Hden_2810 or MetaCyc_GIWL_2848_MONOMER or MetaCyc_GIWL_2849_MONOMER.
- 2 H(+) + carbamoyl phosphate(2-) + ADP <=> CO(2) + NH4(+) + ATP in the intracellular. ATP:carbamate phosphotransferase (EC 2.7.2.2), no gene assigned.
- 2 H(+) + diphosphate(3-) + GMP(3-) + AMP <=> NH4(+) + 5'-xanthylate(2-) + ATP in the intracellular. Xanthosine-5'-phosphate:ammonia ligase (AMP-forming) (EC 6.3.4.1, 6.3.5.2), encoded by Hden_0831 or MetaCyc_GIWL_694_MONOMER or MetaCyc_GIWL_839_MONOMER.
- H(+) + NADH(2-) + 5'-xanthylate(2-) <=> IMP(2-) + H2O + NAD(+) in the intracellular. IMP:NAD+ oxidoreductase (EC 1.1.1.205), encoded by Hden_0825 or MetaCyc_GIWL_833_MONOMER.
- H(+) + IMP(2-) + L-aspartate(1-) + GTP <=> 2 H(+) + GDP(2-) + N(6)-(1,2-dicarboxylatoethyl)-AMP(4-) + phosphate in the intracellular. IMP:L-aspartate ligase (GDP-forming) (EC 6.3.4.4), encoded by Hden_2405 or MetaCyc_GIWL_2438_MONOMER.
- AMP + fumarate(2-) <=> N(6)-(1,2-dicarboxylatoethyl)-AMP(4-) in the intracellular. N6-(1,2-dicarboxyethyl)AMP AMP-lyase (fumarate-forming) (EC 4.3.2.2), encoded by Hden_2092 or MetaCyc_GIWL_2121_MONOMER.
- H(+) + GMP(3-) + ATP <=> GDP(2-) + ADP in the intracellular. ATP:GMP phosphotransferase (EC 2.7.4.8), encoded by Hden_1706 or MetaCyc_GIWL_1725_MONOMER.
- A 3'-phosphopolynucleotide + phosphate <=> GDP(2-) + A 3'-phosphopolynucleotide in the intracellular. polyribonucleotide:phosphate guanylyltransferase (EC 2.7.7.8), encoded by Hden_3502.
- A 3'-phosphopolynucleotide + phosphate <=> A 3'-phosphopolynucleotide + ADP in the intracellular. polyribonucleotide:phosphate adenylyltransferase (EC 2.7.7.8), encoded by Hden_3502.
- ATP + A 3'-phosphopolynucleotide <=> diphosphate(3-) + A 3'-phosphopolynucleotide in the intracellular. ATP:polynucleotide adenylyltransferase (EC 2.7.7.19, 2.7.7.48, 2.7.7.6), encoded by Hden_1010 or Hden_1011 or Hden_1041 or Hden_2247.
- A 3'-phosphopolynucleotide + GTP <=> diphosphate(3-) + A 3'-phosphopolynucleotide in the intracellular. GTP:RNA guanylyltransferase (DNA-directed) (EC 2.7.7.48, 2.7.7.6), encoded by Hden_1010 or Hden_1011 or Hden_1041 or Hden_2247.
- ATP <=> diphosphate(3-) + 3',5'-cyclic AMP(1-) in the intracellular. ATP diphosphate-lyase (cyclizing; 3',5'-cyclic-AMP-forming) (EC 4.6.1.1), encoded by Hden_1950 or Hden_2711 or MetaCyc_GIWL_2748_MONOMER.
- diphosphate(3-) + DNA <=> dATP + DNA in the intracellular. Deoxyadenosine 5'-triphosphate:DNA deoxynucleotidyltransferase (DNA-directed) (EC 2.7.7.7), encoded by Hden_0003 or Hden_0360 or Hden_0860 or Hden_1730 or Hden_1921 or Hden_2729 or Hden_3027 or Hden_3270 or Hden_3289.
- ATP + dADP <=> dATP + ADP in the intracellular. ATP:dADP phosphotransferase (EC 2.7.4.6), encoded by Hden_2855 or Hden_2644 or MetaCyc_GIWL_2895_MONOMER.
- pyruvate + dATP <=> H(+) + dADP + phosphoenolpyruvate in the intracellular. dATP:pyruvate 2-O-phosphotransferase (EC 2.7.1.40), encoded by Hden_2644 or Hden_2855.
- thioredoxin + ADP <=> thioredoxin disulfide + H2O + dADP in the intracellular. 2'-Deoxyadenosine 5'-diphosphate:oxidized-thioredoxin 2'-oxidoreductase (EC 1.17.4.1), encoded by Hden_0808 or Hden_0809 or Hden_0950 or Hden_2760 or MetaCyc_GIWL_816_MONOMER or MetaCyc_GIWL_815_MONOMER.
- dADP + ADP <=> ATP + dAMP in the intracellular. ATP:dAMP phosphotransferase (EC 2.7.4.11, 2.7.4.3), encoded by Hden_1038.
- H2O + dAMP <=> 2'-deoxyadenosine + phosphate in the intracellular. 2'-Deoxyadenosine 5'-monophosphate phosphohydrolase (EC 3.1.3.5), encoded by Hden_1267.
- H(+) + dAMP + ADP <=> ATP + 2'-deoxyadenosine in the intracellular. ATP:deoxyadenosine 5'-phosphotransferase (EC 2.7.1.74, 2.7.1.76), encoded by Hden_1267.
- pyruvate + dGTP(3-) <=> H(+) + dGDP + phosphoenolpyruvate in the intracellular. dGTP:pyruvate 2-O-phosphotransferase (EC 2.7.1.40), encoded by Hden_2644 or Hden_2855.
- H(+) + ATP + dGDP <=> dGTP(3-) + ADP in the intracellular. ATP:dGDP phosphotransferase (EC 2.7.4.6), encoded by Hden_2855 or Hden_2644 or MetaCyc_GIWL_2895_MONOMER.
- diphosphate(3-) + DNA <=> dGTP(3-) + DNA in the intracellular. Deoxyguanosine 5'-triphosphate:DNA deoxynucleotidyltransferase (DNA-directed) (EC 2.7.7.7), encoded by Hden_0003 or Hden_0360 or Hden_0860 or Hden_1730 or Hden_1921 or Hden_2729 or Hden_3027 or Hden_3270 or Hden_3289.
- adenine + 5-phosphoribosyl diphosphate <=> diphosphate(3-) + AMP in the intracellular. AMP:diphosphate phospho-D-ribosyltransferase (EC 2.4.2.7, 2.4.2.8), encoded by Hden_2523 or MetaCyc_GIWL_2558_MONOMER.
- hypoxanthine + 5-phosphoribosyl diphosphate <=> diphosphate(3-) + IMP(2-) in the intracellular. IMP:diphosphate phospho-D-ribosyltransferase (EC 2.4.2.8), encoded by Hden_2754 or MetaCyc_GIWL_2793_MONOMER.
- inosine + phosphate <=> IMP(2-) + H2O in the intracellular. Inosine 5'-monophosphate phosphohydrolase (EC 3.1.3.1, 3.1.3.31, 3.1.3.5), encoded by Hden_1267.
- H2O + ITP(3-) <=> H(+) + diphosphate(3-) + IMP(2-) in the intracellular. Inosine 5'-triphosphate pyrophosphohydrolase (EC 3.6.1.-, 3.6.1.19, 3.6.1.8), encoded by Hden_1692 or Hden_3390.
- IMP(2-) + H2O <=> 5-formamido-1-(5-phospho-D-ribosyl)imidazole-4-carboxamide(2-) in the intracellular. IMP 1,2-hydrolase (decyclizing) (EC 2.1.2.3, 3.5.4.10), encoded by Hden_3460 or MetaCyc_GIWL_3505_MONOMER.
- 10-formyltetrahydrofolate(2-) + 5-amino-1-(5-phospho-D-ribosyl)imidazole-4-carboxamide(2-) <=> 5-formamido-1-(5-phospho-D-ribosyl)imidazole-4-carboxamide(2-) + (6S)-5,6,7,8-tetrahydrofolate in the intracellular. 10-Formyltetrahydrofolate:5'-phosphoribosyl-5-amino-4-imidazolecarboxamide formyltransferase (EC 2.1.2.3), encoded by Hden_3460 or Hden_0104 or Hden_2851 or Hden_3136 or MetaCyc_GIWL_3505_MONOMER.
- ATP + 5-amino-1-(5-phospho-D-ribosyl)imidazole-4-carboxamide(2-) + formate <=> 5-formamido-1-(5-phospho-D-ribosyl)imidazole-4-carboxamide(2-) + ADP + phosphate in the intracellular. 5-formaminoimidazole-4-carboxamide-1-beta-D-ribofuranosyl 5'-monophosphate synthetase (EC 6.3.4.-), encoded by Hden_3460.
- H(+) + N(2)-formyl-N(1)-(5-phospho-D-ribosyl)glycinamide(2-) + (6S)-5,6,7,8-tetrahydrofolate <=> 10-formyltetrahydrofolate(2-) + N(1)-(5-phospho-D-ribosyl)glycinamide(1-) in the intracellular. 10-Formyltetrahydrofolate:5'-phosphoribosylglycinamide formyltransferase (EC 2.1.2.2), encoded by Hden_2851 or Hden_0104 or Hden_3136 or Hden_3460 or MetaCyc_GIWL_2891_MONOMER.
- H(+) + N(1)-(5-phospho-D-ribosyl)glycinamide(1-) + ADP + phosphate <=> glycine + ATP + 5-phosphonato-D-ribosylaminium(1-) in the intracellular. 5-Phospho-D-ribosylamine:glycine ligase (ADP-forming) (EC 6.3.4.13), encoded by Hden_2591 or MetaCyc_GIWL_2626_MONOMER.
- hypoxanthine + D-ribose 5-phosphate <=> IMP(2-) + H2O in the intracellular. 5'-Inosinate phosphoribohydrolase (EC 3.2.2.12), encoded by Hden_2754.
- 9H-xanthine + 5-phosphoribosyl diphosphate <=> diphosphate(3-) + 5'-xanthylate(2-) in the intracellular. XMP:pyrophosphate phosphoribosyltransferase (EC 2.4.2.22, 2.4.2.8), encoded by Hden_2754.
- guanine + 5-phosphoribosyl diphosphate <=> diphosphate(3-) + GMP(3-) in the intracellular. GMP:diphosphate 5-phospho-alpha-D-ribosyltransferase (EC 2.4.2.22, 2.4.2.7, 2.4.2.8), encoded by Hden_2754 or Hden_2523 or MetaCyc_GIWL_2793_MONOMER.
- guanosine + phosphate <=> GMP(3-) + H2O in the intracellular. Guanosine 5'-monophosphate phosphohydrolase (EC 3.1.3.1, 3.1.3.2, 3.1.3.25, 3.1.3.31, 3.1.3.5, 3.1.3.6, 3.6.1.11), encoded by Hden_1267.
- H2O + GTP <=> H(+) + diphosphate(3-) + GMP(3-) in the intracellular. GTP diphosphohydrolase (diphosphate-forming) (EC 3.5.4.25, 3.6.1.19, 3.6.1.55, 3.6.1.8, 3.6.1.9), encoded by Hden_1692 or Hden_3390.
- H(+) + ATP + sulfate <=> diphosphate(3-) + adenosine 5'-phosphosulfate in the intracellular. ATP:sulfate adenylyltransferase (EC 2.7.7.4), encoded by Hden_1046 or Hden_1047 or MetaCyc_GIWL_1060_MONOMER or MetaCyc_GIWL_1059_MONOMER.
- H(+) + 3'-phosphoadenosine-5'-phosphosulfate + ADP <=> adenosine 5'-phosphosulfate + ATP in the intracellular. ATP:adenylylsulfate 3'-phosphotransferase (EC 2.7.1.25), encoded by Hden_1046 or Hden_0869 or MetaCyc_GIWL_1059_MONOMER.
- H(+) + diphosphate(3-) + 5'-xanthylate(2-) <=> XTP(3-) + H2O in the intracellular. XTP pyrophosphohydrolase (EC 3.6.1.-, 3.6.1.19), encoded by Hden_3390.
- H2O + ATP <=> H(+) + diphosphate(3-) + AMP in the intracellular. ATP diphosphohydrolase (diphosphate-forming) (EC 3.6.1.8, 6.5.1.1, 6.5.1.3), encoded by Hden_1692.
- dITP + H2O <=> H(+) + diphosphate(3-) + dIMP in the intracellular. 2'-Deoxyinosine-5'-triphosphate pyrophosphohydrolase (EC 3.6.1.-, 3.6.1.19), encoded by Hden_3390.
- diphosphate(3-) + 3',5'-cyclic GMP(1-) <=> GTP in the intracellular. GTP diphosphate-lyase (cyclizing; 3',5'-cyclic-GMP-forming) (EC 4.6.1.1, 4.6.1.2), encoded by Hden_1950 or Hden_2711 or MetaCyc_GIWL_2748_MONOMER.
- 5-phosphoribosyl diphosphate + 5-amino-4-imidazolecarboxyamide <=> diphosphate(3-) + 5-amino-1-(5-phospho-D-ribosyl)imidazole-4-carboxamide(2-) in the intracellular. 1-(5'-Phosphoribosyl)-5-amino-4-imidazolecarboxamide:pyrophosphate phosphoribosyltransferase (EC 2.4.2.7), encoded by Hden_2523.
- (2S)-2-[5-amino-1-(5-O-phosphonato-beta-D-ribosyl)imidazole-4-carboxamido]succinate <=> 5-amino-1-(5-phospho-D-ribosyl)imidazole-4-carboxamide(2-) + fumarate(2-) in the intracellular. 1-(5'-Phosphoribosyl)-5-amino-4-(N-succinocarboxamide)-imidazole AMP-lyase (EC 4.3.2.2), encoded by Hden_2092 or MetaCyc_GIWL_2121_MONOMER.
- H(+) + guanosine 3',5'-bis(diphosphate) + H2O <=> diphosphate(3-) + GDP(2-) in the intracellular. guanosine-3',5'-bis(diphosphate) 3'-diphosphohydrolase (EC 3.1.7.2), encoded by MetaCyc_GIWL_2277_MONOMER.
- H(+) + GTP + ADP <=> ATP + GDP(2-) in the intracellular. ATP:GDP phosphotransferase (EC 2.7.4.6, 2.7.4.8), encoded by Hden_2855 or Hden_2644.
- H(+) + H2O + GTP <=> H(+) + GDP(2-) + phosphate in the intracellular. GTP phosphohydrolase (EC 3.6.1.15, 3.6.1.3, 3.6.1.5, 3.6.5.-, 3.6.5.1, 3.6.5.2, 3.6.5.3, 3.6.5.4, 3.6.5.5, 3.6.5.6, 3.6.5.n1), encoded by MetaCyc_GIWL_867_MONOMER.
- H2O + 5'-xanthylate(2-) <=> xanthosine + phosphate in the intracellular. Xanthosine 5'-phosphate phosphohydrolase (EC 3.1.3.5), encoded by Hden_1267.
- H(+) + AMP + 5-phosphoribosyl diphosphate <=> ATP + D-ribose 5-phosphate in the intracellular. ATP:D-ribose-5-phosphate diphosphotransferase (EC 2.7.6.1), encoded by Hden_2508 or MetaCyc_GIWL_2543_MONOMER.
- alpha-D-ribose 1-phosphate(2-) <=> D-ribose 5-phosphate in the intracellular. D-Ribose 1,5-phosphomutase (EC 5.4.2.2, 5.4.2.7), encoded by Hden_1865.
- H(+) + (2S)-2-[5-amino-1-(5-O-phosphonato-beta-D-ribosyl)imidazole-4-carboxamido]succinate + ADP + phosphate <=> ATP + L-aspartate(1-) + 5-amino-1-(5-phosphonato-D-ribosyl)imidazole-4-carboxylate in the intracellular. 1-(5-Phosphoribosyl)-5-amino-4-carboxyimidazole:L-aspartate ligase (ADP-forming) (EC 6.3.2.6), encoded by Hden_2099 or MetaCyc_GIWL_2128_MONOMER.
- 5-amino-1-(5-phosphonato-D-ribosyl)imidazole-4-carboxylate <=> 5-carboxylatoamino-1-(5-O-phosphonato-D-ribosyl)imidazole(3-) in the intracellular. 5-carboxyamino-1-(5-phospho-D-ribosyl)imidazole carboxymutase (EC 5.4.99.18), encoded by Hden_2624 or MetaCyc_GIWL_2659_MONOMER.
- ATP + ADP <=> ATP + ADP in the intracellular. ATP:ADP phosphatransferase (EC 2.4.2.12, 2.7.4.6, 3.6.4.10), encoded by Hden_2855 or Hden_2644.
- AMP + ATP <=> 2 ADP in the intracellular. ATP:AMP phosphotransferase (EC 2.7.4.3), encoded by Hden_1038 or MetaCyc_GIWL_1051_MONOMER.
- H(+) + ATP + IDP <=> ITP(3-) + ADP in the intracellular. ATP:IDP phosphotransferase (EC 2.7.4.6), encoded by Hden_2855.
- 2 H(+) + guanosine 3',5'-bis(diphosphate) + phosphate <=> H(+) + guanosine 3'-diphosphate 5'-triphosphate + H2O in the intracellular. guanosine 3'-diphosphate 5'-triphosphate 5'-phosphohydrolase (EC 3.6.1.11, 3.6.1.40), encoded by Hden_0822 or Hden_2841 or MetaCyc_GIWL_830_MONOMER.
- H(+) + AMP + guanosine 3'-diphosphate 5'-triphosphate <=> ATP + GTP in the intracellular. ATP:GTP 3'-diphosphotransferase (EC 2.7.6.5), encoded by Hden_2246 or MetaCyc_GIWL_2277_MONOMER.
- H2O + ATP <=> H(+) + ADP + phosphate in the intracellular. ATP phosphohydrolase (EC 3.6.3.6), encoded by Hden_1692 or MetaCyc_GIWL_2449_MONOMER or MetaCyc_GIWL_2072_MONOMER or MetaCyc_GIWL_3153_MONOMER or MetaCyc_GIWL_2582_MONOMER.
- dIDP + ATP <=> dITP + ADP in the intracellular. ATP:dIDP phosphotransferase (EC 2.7.4.6), encoded by Hden_2855.
- H(+) + AMP + ADP <=> adenosine + ATP in the intracellular. ATP:adenosine 5'-phosphotransferase (EC 2.7.1.20, 2.7.1.74), encoded by Hden_1267.
- adenosine + phosphate <=> AMP + H2O in the intracellular. Adenosine 5'-monophosphate phosphohydrolase (EC 3.1.3.1, 3.1.3.2, 3.1.3.31, 3.1.3.5, 3.1.3.6, 3.6.1.11, 3.6.1.5, 3.6.1.9), encoded by Hden_1267.
- adenosine + phosphate <=> adenine + alpha-D-ribose 1-phosphate(2-) in the intracellular. Adenosine:phosphate alpha-D-ribosyltransferase (EC 2.4.2.1, 2.4.2.28), no gene assigned.
- guanine + alpha-D-ribose 1-phosphate(2-) <=> guanosine + phosphate in the intracellular. guanosine:phosphate alpha-D-ribosyltransferase (EC 2.4.2.1, 2.4.2.15), no gene assigned.
- H2O + Allantoin <=> H(+) + allantoate in the intracellular. Allantoin amidohydrolase (EC 3.5.2.5), encoded by MetaCyc_GIWL_2020_MONOMER.
- H2O + allantoate <=> urea + (-)-ureidoglycolate in the intracellular. Allantoate amidinohydrolase (EC 3.5.3.4), no gene assigned.
- urea + glyoxylate <=> (-)-ureidoglycolate in the intracellular. (S)-ureidoglycolate urea-lyase (glyoxylate-forming) (EC 4.3.2.3), encoded by MetaCyc_GIWL_2824_MONOMER.

Genes: Hden_2644, Hden_2855, MetaCyc_GIWL_2679_MONOMER, Hden_2508, MetaCyc_GIWL_2543_MONOMER, Hden_1865, Hden_0808, Hden_0809, Hden_0950, Hden_2760, MetaCyc_GIWL_816_MONOMER, Hden_1724, MetaCyc_GIWL_1743_MONOMER, Hden_2591, MetaCyc_GIWL_2626_MONOMER, Hden_2851, Hden_0104, Hden_3136, Hden_3460, MetaCyc_GIWL_2891_MONOMER, Hden_2847, MetaCyc_GIWL_2887_MONOMER, MetaCyc_GIWL_3505_MONOMER, Hden_2092, MetaCyc_GIWL_2121_MONOMER, Hden_2099, MetaCyc_GIWL_2128_MONOMER, Hden_3502, Hden_1950, Hden_2711, MetaCyc_GIWL_2748_MONOMER, Hden_1010, Hden_1011, Hden_1041, Hden_2247, Hden_0003, Hden_0360, Hden_0860, Hden_1730, Hden_1921, Hden_2729, Hden_3027, Hden_3270, Hden_3289, MetaCyc_GIWL_2895_MONOMER, MetaCyc_GIWL_815_MONOMER, Hden_1038, MetaCyc_GIWL_1051_MONOMER, Hden_2405, MetaCyc_GIWL_2438_MONOMER, Hden_1267, Hden_2523, MetaCyc_GIWL_2558_MONOMER, Hden_0825, MetaCyc_GIWL_833_MONOMER, Hden_0831, MetaCyc_GIWL_694_MONOMER, MetaCyc_GIWL_839_MONOMER, MetaCyc_GIWL_1462_MONOMER, Hden_2754, MetaCyc_GIWL_2793_MONOMER, Hden_1706, MetaCyc_GIWL_1725_MONOMER, Hden_2809, Hden_2810, MetaCyc_GIWL_2848_MONOMER, MetaCyc_GIWL_2849_MONOMER, Hden_0822, Hden_2841, MetaCyc_GIWL_830_MONOMER, Hden_2246, MetaCyc_GIWL_2277_MONOMER, Hden_1046, Hden_1047, MetaCyc_GIWL_1060_MONOMER, MetaCyc_GIWL_1059_MONOMER, Hden_0869, Hden_2100, Hden_2102, Hden_2106, MetaCyc_GIWL_2129_MONOMER, MetaCyc_GIWL_2131_MONOMER, MetaCyc_GIWL_2135_MONOMER, Hden_1692, Hden_3390, Hden_1257, MetaCyc_GIWL_1275_MONOMER, MetaCyc_GIWL_2449_MONOMER, MetaCyc_GIWL_2072_MONOMER, MetaCyc_GIWL_3153_MONOMER, MetaCyc_GIWL_2582_MONOMER, Hden_2625, MetaCyc_GIWL_2660_MONOMER, Hden_2624, MetaCyc_GIWL_2659_MONOMER, MetaCyc_GIWL_2824_MONOMER, MetaCyc_GIWL_867_MONOMER, MetaCyc_GIWL_2020_MONOMER

Subsystem: Purine metabolism